One subsystem of Path2Models BMID000000140747, a genome-scale metabolic model of Geobacter lovleyi (strain ATCC BAA-1151 / DSM 17278 / SZ): 21 reactions and 19 genes.
The model assigns no subsystems; reactions are grouped by the KEGG pathway of their KEGG reaction, so a group may be only a fragment of its pathway. Arrows are two-way because the pipeline did not curate directions.

1. L-aspartate:oxygen oxidoreductase, EC 1.4.3.16
   H(+) + hydrogen peroxide + Iminoaspartate <-> dioxygen + L-aspartate(1-)  (intracellular)
   Genes: Glov_1648 or MetaCyc_GH32_1673_MONOMER

2. L-aspartate:NADP+ oxidoreductase (deaminating), EC 1.4.1.21
   H(+) + H(+) + Iminoaspartate + NADPH <-> L-aspartate(1-) + NADP(+)  (intracellular)
   Genes: Glov_1648

3. L-aspartate:NAD+ oxidoreductase (deaminating), EC 1.4.1.21
   H(+) + H(+) + NADH(2-) + Iminoaspartate <-> L-aspartate(1-) + NAD(+)  (intracellular)
   Genes: Glov_1648

4. deamido-NAD+:ammonia ligase (AMP-forming), EC 6.3.1.5, 6.3.5.1
   H(+) + diphosphate(3-) + AMP + NAD(+) <-> NH4(+) + ATP + deamido-NAD(2-)  (intracellular)
   Genes: Glov_2228 or MetaCyc_GH32_2264_MONOMER

5. Deamino-NAD+ nucleotidohydrolase, EC 3.6.1.22, 3.6.1.9
   H2O + deamido-NAD(2-) <-> 2 H(+) + AMP + nicotinate beta-D-ribonucleotide  (intracellular)
   Genes: Glov_2462

6. Nicotinate-nucleotide:pyrophosphate phosphoribosyltransferase (carboxylating), EC 2.4.2.19
   2 H(+) + 5-phosphoribosyl diphosphate + quinolinate(2-) <-> diphosphate(3-) + CO(2) + nicotinate beta-D-ribonucleotide  (intracellular)
   Genes: Glov_1316 or MetaCyc_GH32_1329_MONOMER

7. Nicotinate D-ribonucleotide phosphohydrolase, EC 3.1.3.5
   nicotinate beta-D-ribonucleotide + H2O <-> beta-D-ribosylnicotinate + phosphate  (intracellular)
   Genes: Glov_1087 or Glov_1584 or Glov_2375

8. ATP:nicotinamide-nucleotide adenylyltransferase, EC 2.7.7.1, 2.7.7.18
   H(+) + nicotinate beta-D-ribonucleotide + ATP <-> diphosphate(3-) + deamido-NAD(2-)  (intracellular)
   Genes: Glov_3632 or MetaCyc_GH32_3685_MONOMER

9. Deamido-NAD+:L-glutamine amido-ligase (AMP-forming), EC 6.3.1.5, 6.3.5.1
   H2O + ATP + deamido-NAD(2-) + L-glutamine zwitterion <-> H(+) + diphosphate(3-) + AMP + NAD(+) + L-glutamate  (intracellular)
   Genes: Glov_2228 or MetaCyc_GH32_2264_MONOMER

10. NAD+ phosphohydrolase, EC 3.6.1.22, 3.6.1.9, 6.5.1.2
   H2O + NAD(+) <-> 2 H(+) + AMP + beta-nicotinamide D-ribonucleotide  (intracellular)
   Genes: Glov_2462 or MetaCyc_GH32_2414_MONOMER

11. ATP:nicotinamide-nucleotide adenylyltransferase, EC 2.7.7.1, 2.7.7.18
   H(+) + ATP + beta-nicotinamide D-ribonucleotide <-> diphosphate(3-) + NAD(+)  (intracellular)
   Genes: Glov_3632

12. ATP:NAD+ 2'-phosphotransferase, EC 2.7.1.23
   H(+) + NADP(+) + ADP <-> ATP + NAD(+)  (intracellular)
   Genes: Glov_2681 or MetaCyc_GH32_2720_MONOMER

13. NADPH:NAD+ oxidoreductase, EC 1.6.1.1, 1.6.1.2
   NADPH + NAD(+) <-> NADH(2-) + NADP(+)  (intracellular)
   Genes: Glov_2681

14. 6-hydroxy-3-succinoylpyridine hydrolase, EC 1.14.13.163, 3.7.1.-
   2 H(+) + 2 NADH(2-) + dioxygen + 4-(6-hydroxypyridin-3-yl)-4-oxobutanoate <-> 4-oxobutanoate + H2O + 2 NAD(+) + pyridine-2,5-diol  (intracellular)

15. 2,5-dihydroxypyridine:oxygen 5,6-oxidoreductase, EC 1.13.11.9
   H(+) + N-formylmaleamate <-> dioxygen + pyridine-2,5-diol  (intracellular)

16. NADP+ 2'-phosphohydrolase, EC 3.1.3.-
   H2O + NADP(+) <-> NAD(+) + phosphate  (intracellular)

17. Nicotinamide ribonucleotide phosphohydrolase, EC 3.1.3.5
   H2O + beta-nicotinamide D-ribonucleotide <-> beta-nicotinamide D-riboside + phosphate  (intracellular)
   Genes: Glov_1087 or Glov_1584 or Glov_2375 or MetaCyc_GH32_1097_MONOMER or MetaCyc_GH32_1603_MONOMER

18. maleamate amidohydrolase, EC 3.5.1.107
   H2O + maleamate <-> maleate(2-) + NH4(+)  (intracellular)

19. Maleate cis-trans-isomerase, EC 5.2.1.1
   fumarate(2-) <-> maleate(2-)  (intracellular)

20. glycerone phosphate:iminosuccinate alkyltransferase (cyclizing), EC 2.5.1.72
   Iminoaspartate + glycerone phosphate <-> 2 H2O + quinolinate(2-) + phosphate  (intracellular)
   Genes: Glov_3586 or MetaCyc_GH32_3638_MONOMER

21. N-formylmaleamic acid amidohydrolase, EC 3.5.1.106
   H2O + N-formylmaleamate <-> H(+) + formate + maleamate  (intracellular)

Subsystem: Nicotinate and nicotinamide metabolism